One subsystem of MAG4 (Sahak212/metabolic_models), a genome-scale metabolic model of an organism or community that the file does not name: 57 reactions and 10 genes.

1. Dodecanoyl-[acyl-carrier protein]:malonyl-CoA C-acyltransferase(decarboxylating, oxoacyl- and enoyl-reducing), EC 2.3.1.85, 2.3.1.86
   H+ + NADH + (2E)-Dodecenoyl-[acp] -> NAD + Dodecanoyl-ACP  (cytosol)
   Genes: contig_1_38760_37165 or contig_2_708252_709670 or contig_2_866264_867715 or contig_3_343705_345117 or contig_4_751444_749849 or contig_4_18265_17351

2. dodecanoyl-[acyl-carrier-protein]:malonyl-[acyl-carrier-protein] C-acyltransferase (decarboxylating), EC 2.3.1.85, 2.3.1.86
   H+ + Dodecanoyl-ACP + Malonyl-acyl-carrierprotein- -> CO2 + 3-oxotetradecanoyl-acp + ACP  (cytosol)
   Genes: contig_1_38760_37165 or contig_2_708252_709670 or contig_2_866264_867715 or contig_3_343705_345117 or contig_4_751444_749849 or contig_4_15291_14071 or contig_4_19267_18299

3. (3R)-3-Hydroxytetradecanoyl-[acyl-carrier-protein]:NADP+ oxidoreductase, EC 2.3.1.85, 2.3.1.86
   NADP + HMA <-> H+ + NADPH + 3-oxotetradecanoyl-acp  (cytosol)
   Genes: contig_1_38760_37165 or contig_2_708252_709670 or contig_2_866264_867715 or contig_3_343705_345117 or contig_4_751444_749849 or contig_4_16378_15635

4. (3R)-3-Hydroxybutanoyl-[acyl-carrier-protein] hydro-lyase, EC 4.2.1.59, 4.2.1.58, 4.2.1.60, 4.2.1.61
   (R)-3-Hydroxybutanoyl-[acyl-carrier protein] -> H2O + But-2-enoyl-[acyl-carrier protein]  (cytosol)
   Genes: contig_4_1415080_1414658

5. Butyryl-[acyl-carrier protein]:malonyl-CoA C-acyltransferase(decarboxylating, oxoacyl- and enoyl-reducing), EC 2.3.1.85, 2.3.1.86
   H+ + NADH + But-2-enoyl-[acyl-carrier protein] -> NAD + Butyryl-ACP  (cytosol)
   Genes: contig_1_38760_37165 or contig_2_708252_709670 or contig_2_866264_867715 or contig_3_343705_345117 or contig_4_751444_749849 or contig_4_18265_17351

6. butyryl-[acyl-carrier protein]:malonyl-[acyl-carrier-protein] C-acyltransferase (decarboxylating), EC 2.3.1.85, 2.3.1.86
   H+ + Butyryl-ACP + Malonyl-acyl-carrierprotein- -> CO2 + 3-Oxohexanoyl-[acp] + ACP  (cytosol)
   Genes: contig_1_38760_37165 or contig_2_708252_709670 or contig_2_866264_867715 or contig_3_343705_345117 or contig_4_751444_749849 or contig_4_15291_14071 or contig_4_19267_18299

7. (3R)-3-Hydroxyhexanoyl-[acyl-carrier-protein]:NADP+ oxidoreductase, EC 2.3.1.85, 2.3.1.86
   NADP + D-3-Hydroxyhexanoyl-[acp] <-> H+ + NADPH + 3-Oxohexanoyl-[acp]  (cytosol)
   Genes: contig_1_38760_37165 or contig_2_708252_709670 or contig_2_866264_867715 or contig_3_343705_345117 or contig_4_751444_749849 or contig_4_16378_15635

8. 3-hydroxyacyl-[acyl-carrier-protein] dehydratase (n-C4:0), EC 4.2.1.59, 4.2.1.58, 4.2.1.60, 4.2.1.61
   (R)-3-Hydroxyacyl-[acyl-carrier protein] <-> H2O + But-2-enoyl-[acyl-carrier protein]  (cytosol)
   Genes: contig_4_1415080_1414658

9. (3R)-3-Hydroxybutanoyl-[acyl-carrier-protein] hydro-lyase, EC 2.3.1.85, 2.3.1.86
   D-3-Hydroxyhexanoyl-[acp] <-> H2O + (2E)-Hexenoyl-[acp]  (cytosol)
   Genes: contig_1_38760_37165 or contig_2_708252_709670 or contig_2_866264_867715 or contig_3_343705_345117 or contig_4_751444_749849 or contig_4_1415080_1414658

10. Hexanoyl-[acyl-carrier protein]:malonyl-CoA C-acyltransferase(decarboxylating, oxoacyl- and enoyl-reducing), EC 2.3.1.85, 2.3.1.86
   H+ + NADH + (2E)-Hexenoyl-[acp] -> NAD + Hexanoyl-ACP  (cytosol)
   Genes: contig_1_38760_37165 or contig_2_708252_709670 or contig_2_866264_867715 or contig_3_343705_345117 or contig_4_751444_749849 or contig_4_18265_17351

11. hexanoyl-[acyl-carrier protein]:malonyl-[acyl-carrier-protein] C-acyltransferase (decarboxylating), EC 2.3.1.85, 2.3.1.86
   H+ + Hexanoyl-ACP + Malonyl-acyl-carrierprotein- -> CO2 + 3-oxooctanoyl-acp + ACP  (cytosol)
   Genes: contig_1_38760_37165 or contig_2_708252_709670 or contig_2_866264_867715 or contig_3_343705_345117 or contig_4_751444_749849 or contig_4_15291_14071 or contig_4_19267_18299

12. (3R)-3-Hydroxyoctanoyl-[acyl-carrier-protein]:NADP+ oxidoreductase, EC 2.3.1.85, 2.3.1.86
   NADP + (R)-3-Hydroxyoctanoyl-[acyl-carrier protein] <-> H+ + NADPH + 3-oxooctanoyl-acp  (cytosol)
   Genes: contig_1_38760_37165 or contig_2_708252_709670 or contig_2_866264_867715 or contig_3_343705_345117 or contig_4_751444_749849 or contig_4_16378_15635

13. (3R)-3-Hydroxypalmitoyl-[acyl-carrier-protein] hydro-lyase, EC 2.3.1.85, 2.3.1.86
   R-3-hydroxypalmitoyl-acyl-carrierprotein- <-> H2O + (2E)-Hexadecenoyl-[acp]  (cytosol)
   Genes: contig_1_38760_37165 or contig_2_708252_709670 or contig_2_866264_867715 or contig_3_343705_345117 or contig_4_751444_749849 or contig_4_1415080_1414658

14. Hexadecanoyl-[acyl-carrier protein]:malonyl-CoA C-acyltransferase(decarboxylating, oxoacyl- and enoyl-reducing), EC 2.3.1.85, 2.3.1.86
   H+ + NADH + (2E)-Hexadecenoyl-[acp] -> NAD + hexadecanoyl-acp  (cytosol)
   Genes: contig_1_38760_37165 or contig_2_708252_709670 or contig_2_866264_867715 or contig_3_343705_345117 or contig_4_751444_749849 or contig_4_18265_17351

15. trans hexadecenoyl-[acp] reductase, EC 1.3.1.9
   H+ + NADH + (2E)-Hexadecenoyl-[acp] -> NAD + Palmitoyl-ACP  (cytosol)
   Genes: contig_4_18265_17351

16. 3-oxoacyl-[acyl-carrier-protein] synthase (n-C18:0), EC 2.3.1.179, 2.3.1.41
   H+ + Malonyl-acyl-carrierprotein- + Palmitoyl-ACP -> CO2 + ACP + 3-Oxooctadecanoyl-[acyl-carrier protein]  (cytosol)
   Genes: contig_4_15291_14071

17. 3-oxoacyl-[acyl-carrier-protein] reductase (n-C18:0), EC 1.1.1.100
   H+ + NADPH + 3-Oxooctadecanoyl-[acyl-carrier protein] <-> NADP + R-3-Hydroxyoctadecanoyl-acyl-carrierprotein-  (cytosol)
   Genes: contig_4_16378_15635

18. 3-hydroxyacyl-[acyl-carrier-protein] dehydratase (n-C18:0), EC 4.2.1.59, 4.2.1.58, 4.2.1.60, 4.2.1.61
   R-3-Hydroxyoctadecanoyl-acyl-carrierprotein- -> H2O + trans-octadec-2-enoyl-[acyl-carrier protein]  (cytosol)
   Genes: contig_4_1415080_1414658

19. (3R)-3-Hydroxybutanoyl-[acyl-carrier-protein] hydro-lyase, EC 2.3.1.85, 2.3.1.86
   (R)-3-Hydroxyoctanoyl-[acyl-carrier protein] -> H2O + (2E)-Octenoyl-[acp]  (cytosol)
   Genes: contig_1_38760_37165 or contig_2_708252_709670 or contig_2_866264_867715 or contig_3_343705_345117 or contig_4_751444_749849 or contig_4_1415080_1414658

20. Octanoyl-[acyl-carrier protein]:malonyl-CoA C-acyltransferase(decarboxylating, oxoacyl- and enoyl-reducing), EC 2.3.1.85, 2.3.1.86
   H+ + NADH + (2E)-Octenoyl-[acp] -> NAD + Octanoyl-ACP  (cytosol)
   Genes: contig_1_38760_37165 or contig_2_708252_709670 or contig_2_866264_867715 or contig_3_343705_345117 or contig_4_751444_749849 or contig_4_18265_17351

21. Octanoyl-[acyl-carrier protein]:malonyl-[acyl-carrier-protein] C-acyltransferase (decarboxylating), EC 2.3.1.85, 2.3.1.86
   H+ + Octanoyl-ACP + Malonyl-acyl-carrierprotein- -> CO2 + 3-oxodecanoyl-acp + ACP  (cytosol)
   Genes: contig_1_38760_37165 or contig_2_708252_709670 or contig_2_866264_867715 or contig_3_343705_345117 or contig_4_751444_749849 or contig_4_15291_14071 or contig_4_19267_18299

22. (3R)-3-Hydroxydecanoyl-[acyl-carrier-protein]:NADP+ oxidoreductase, EC 2.3.1.85, 2.3.1.86
   H+ + NADPH + 3-oxodecanoyl-acp -> NADP + (R)-3-Hydroxydecanoyl-[acyl-carrier protein]  (cytosol)
   Genes: contig_1_38760_37165 or contig_2_708252_709670 or contig_2_866264_867715 or contig_3_343705_345117 or contig_4_751444_749849 or contig_4_16378_15635

23. (3R)-3-Hydroxybutanoyl-[acyl-carrier-protein] hydro-lyase, EC 2.3.1.85, 2.3.1.86
   (R)-3-Hydroxydecanoyl-[acyl-carrier protein] <-> H2O + (2E)-Decenoyl-[acp]  (cytosol)
   Genes: contig_1_38760_37165 or contig_2_708252_709670 or contig_2_866264_867715 or contig_3_343705_345117 or contig_4_751444_749849 or contig_4_1415080_1414658

24. Decanoyl-[acyl-carrier protein]:malonyl-CoA C-acyltransferase(decarboxylating, oxoacyl- and enoyl-reducing), EC 2.3.1.85, 2.3.1.86
   H+ + NADH + (2E)-Decenoyl-[acp] -> NAD + Decanoyl-ACP  (cytosol)
   Genes: contig_1_38760_37165 or contig_2_708252_709670 or contig_2_866264_867715 or contig_3_343705_345117 or contig_4_751444_749849 or contig_4_18265_17351

25. Decanoyl-[acyl-carrier protein]:malonyl-[acyl-carrier-protein] C-acyltransferase (decarboxylating), EC 2.3.1.85, 2.3.1.86
   H+ + Decanoyl-ACP + Malonyl-acyl-carrierprotein- -> CO2 + 3-oxododecanoyl-acp + ACP  (cytosol)
   Genes: contig_1_38760_37165 or contig_2_708252_709670 or contig_2_866264_867715 or contig_3_343705_345117 or contig_4_751444_749849 or contig_4_15291_14071 or contig_4_19267_18299

26. (3R)-3-Hydroxydodecanoyl-[acyl-carrier-protein]:NADP+ oxidoreductase, EC 2.3.1.85, 2.3.1.86
   NADP + D-3-Hydroxydodecanoyl-[acp] <-> H+ + NADPH + 3-oxododecanoyl-acp  (cytosol)
   Genes: contig_1_38760_37165 or contig_2_708252_709670 or contig_2_866264_867715 or contig_3_343705_345117 or contig_4_751444_749849 or contig_4_16378_15635

27. (3R)-3-Hydroxypalmitoyl-[acyl-carrier-protein] hydro-lyase, EC 2.3.1.85, 2.3.1.86
   HMA <-> H2O + (2E)-Tetradecenoyl-[acp]  (cytosol)
   Genes: contig_1_38760_37165 or contig_2_708252_709670 or contig_2_866264_867715 or contig_3_343705_345117 or contig_4_751444_749849 or contig_4_1415080_1414658

28. Tetradecanoyl-[acyl-carrier protein]:malonyl-CoA C-acyltransferase(decarboxylating, oxoacyl- and enoyl-reducing), EC 2.3.1.85, 2.3.1.86
   H+ + NADH + (2E)-Tetradecenoyl-[acp] -> NAD + Myristoyl-ACP  (cytosol)
   Genes: contig_1_38760_37165 or contig_2_708252_709670 or contig_2_866264_867715 or contig_3_343705_345117 or contig_4_751444_749849 or contig_4_18265_17351

29. Tetradecanoyl-[acyl-carrier protein]:malonyl-[acyl-carrier-protein] C-acyltransferase (decarboxylating), EC 2.3.1.85, 2.3.1.86
   H+ + Myristoyl-ACP + Malonyl-acyl-carrierprotein- -> CO2 + 3-oxohexadecanoyl-acp + ACP  (cytosol)
   Genes: contig_1_38760_37165 or contig_2_708252_709670 or contig_2_866264_867715 or contig_3_343705_345117 or contig_4_751444_749849 or contig_4_15291_14071 or contig_4_19267_18299

30. (3R)-3-Hydroxypalmitoyl-[acyl-carrier-protein]:NADP+ oxidoreductase, EC 2.3.1.85, 2.3.1.86
   NADP + R-3-hydroxypalmitoyl-acyl-carrierprotein- <-> H+ + NADPH + 3-oxohexadecanoyl-acp  (cytosol)
   Genes: contig_1_38760_37165 or contig_2_708252_709670 or contig_2_866264_867715 or contig_3_343705_345117 or contig_4_751444_749849 or contig_4_16378_15635

31. (3R)-3-Hydroxybutanoyl-[acyl-carrier protein]:NADP+ oxidoreductase, EC 2.3.1.85, 2.3.1.86
   NADP + (R)-3-Hydroxybutanoyl-[acyl-carrier protein] <-> H+ + NADPH + Acetoacetyl-ACP  (cytosol)
   Genes: contig_1_38760_37165 or contig_2_708252_709670 or contig_2_866264_867715 or contig_3_343705_345117 or contig_4_751444_749849 or contig_4_16378_15635

32. acyl-[acyl-carrier-protein]:NAD+ oxidoreductase, EC 1.3.1.9
   H+ + NADH + trans-2,3-Dehydroacyl-[acyl-carrier protein] -> NAD + Acyl-[acyl-carrier protein]  (cytosol)
   Genes: contig_4_18265_17351

33. (3R)-3-Hydroxypalmitoyl-[acyl-carrier protein] hydro-lyase, EC 4.2.1.59, 4.2.1.58, 4.2.1.60, 4.2.1.61
   R-3-hydroxypalmitoyl-acyl-carrierprotein- <-> H2O + 2-Hexadecenoyl-[acyl-carrier protein]  (cytosol)
   Genes: contig_4_1415080_1414658

34. rxn07579, EC 1.3.1.9
   H+ + NADH + (2E)-Octadecenoyl-[acp] -> NAD + Stearoyl-[acyl-carrier protein]  (cytosol)
   Genes: contig_4_18265_17351

35. 3-oxoacyl-[acyl-carrier-protein] synthase (n-C12:1), EC 2.3.1.179, 2.3.1.41
   H+ + Malonyl-acyl-carrierprotein- + cis-dec-3-enoyl-[acyl-carrier protein] -> CO2 + ACP + 3-oxo-cis-dodec-5-enoyl-[acyl-carrier protein]  (cytosol)
   Genes: contig_4_15291_14071

36. 3-oxoacyl-[acyl-carrier-protein] reductase (n-C12:1), EC 1.1.1.100
   H+ + NADPH + 3-oxo-cis-dodec-5-enoyl-[acyl-carrier protein] <-> NADP + (R)-3-hydroxy-cis-dodec-5-enoyl-[acyl-carrier protein]  (cytosol)
   Genes: contig_4_16378_15635

37. 3-hydroxyacyl-[acyl-carrier-protein] dehydratase (n-C12:1), EC 4.2.1.59, 4.2.1.58, 4.2.1.60, 4.2.1.61
   (R)-3-hydroxy-cis-dodec-5-enoyl-[acyl-carrier protein] -> H2O + trans-3-cis-5-dodecenoyl-[acyl-carrier protein]  (cytosol)
   Genes: contig_4_1415080_1414658

38. enoyl-[acyl-carrier-protein] reductase (NADH) (n-C12:1), EC 1.3.1.9
   H+ + NADH + trans-3-cis-5-dodecenoyl-[acyl-carrier protein] <-> NAD + cis-dodec-5-enoyl-[acyl-carrier protein]  (cytosol)
   Genes: contig_4_18265_17351

39. 3-oxoacyl-[acyl-carrier-protein] synthase (n-C14:1), EC 2.3.1.179, 2.3.1.41
   H+ + Malonyl-acyl-carrierprotein- + cis-dodec-5-enoyl-[acyl-carrier protein] -> CO2 + ACP + 3-oxo-cis-myristol-7-eoyl-[acyl-carrier protein]  (cytosol)
   Genes: contig_4_15291_14071

40. 3-oxoacyl-[acyl-carrier-protein] reductase (n-C14:1), EC 1.1.1.100
   H+ + NADPH + 3-oxo-cis-myristol-7-eoyl-[acyl-carrier protein] <-> NADP + (R)-3-hydroxy-cis-myristol-7-eoyl-[acyl-carrier protein]  (cytosol)
   Genes: contig_4_16378_15635

41. 3-hydroxyacyl-[acyl-carrier-protein] dehydratase (n-C14:1), EC 4.2.1.59, 4.2.1.58, 4.2.1.60, 4.2.1.61
   (R)-3-hydroxy-cis-myristol-7-eoyl-[acyl-carrier protein] -> H2O + trans-3-cis-7-myristoleoyl-[acyl-carrier protein]  (cytosol)
   Genes: contig_4_1415080_1414658

42. enoyl-[acyl-carrier-protein] reductase (NADH) (n-C14:1), EC 1.3.1.9
   H+ + NADH + trans-3-cis-7-myristoleoyl-[acyl-carrier protein] <-> NAD + Tetradecenoyl-ACP  (cytosol)
   Genes: contig_4_18265_17351

43. 3-oxoacyl-[acyl-carrier-protein] synthase (n-C16:1), EC 2.3.1.179, 2.3.1.41
   H+ + Malonyl-acyl-carrierprotein- + Tetradecenoyl-ACP -> CO2 + ACP + 3-oxo-cis-palm-9-eoyl-[acyl-carrier protein]  (cytosol)
   Genes: contig_4_15291_14071

44. 3-oxoacyl-[acyl-carrier-protein] reductase (n-C16:1), EC 1.1.1.100
   H+ + NADPH + 3-oxo-cis-palm-9-eoyl-[acyl-carrier protein] <-> NADP + (R)-3-hydroxy-cis-palm-9-eoyl-[acyl-carrier protein]  (cytosol)
   Genes: contig_4_16378_15635

45. 3-hydroxyacyl-[acyl-carrier-protein] dehydratase (n-C16:1), EC 4.2.1.59, 4.2.1.58, 4.2.1.60, 4.2.1.61
   (R)-3-hydroxy-cis-palm-9-eoyl-[acyl-carrier protein] -> H2O + trans-3-cis-9-palmitoleoyl-[acyl-carrier protein]  (cytosol)
   Genes: contig_4_1415080_1414658

46. enoyl-[acyl-carrier-protein] reductase (NADH) (n-C16:1), EC 1.3.1.9
   H+ + NADH + trans-3-cis-9-palmitoleoyl-[acyl-carrier protein] <-> NAD + Hexadecenoyl-ACP  (cytosol)
   Genes: contig_4_18265_17351

47. 3-oxoacyl-[acyl-carrier-protein] synthase (n-C18:1), EC 2.3.1.179, 2.3.1.41
   H+ + Malonyl-acyl-carrierprotein- + Hexadecenoyl-ACP -> CO2 + ACP + 3-oxo-cis-vacc-11-enoyl-[acyl-carrier protein]  (cytosol)
   Genes: contig_4_15291_14071

48. 3-oxoacyl-[acyl-carrier-protein] reductase (n-C18:1), EC 1.1.1.100
   H+ + NADPH + 3-oxo-cis-vacc-11-enoyl-[acyl-carrier protein] <-> NADP + (R)-3-hydroxy-cis-vacc-11-enoyl-[acyl-carrier protein]  (cytosol)
   Genes: contig_4_16378_15635

49. 3-hydroxyacyl-[acyl-carrier-protein] dehydratase (n-C18:1), EC 4.2.1.59, 4.2.1.58, 4.2.1.60, 4.2.1.61
   (R)-3-hydroxy-cis-vacc-11-enoyl-[acyl-carrier protein] -> H2O + trans-3-cis-11-vacceoyl-[acyl-carrier protein]  (cytosol)
   Genes: contig_4_1415080_1414658

50. enoyl-[acyl-carrier-protein] reductase (NADH) (n-C18:1), EC 1.3.1.9
   H+ + NADH + trans-3-cis-11-vacceoyl-[acyl-carrier protein] <-> NAD + Octadecenoyl-ACP  (cytosol)
   Genes: contig_4_18265_17351

51. b-ketoacyl synthetase (Iso-C14:0), EC 2.3.1.179, 2.3.1.41
   12 H+ + 8 NADPH + 4 Malonyl-acyl-carrierprotein- + Iso-C6:0 ACP -> 4 H2O + 4 CO2 + 8 NADP + 4 ACP + Iso-C14:0 ACP  (cytosol)
   Genes: contig_4_15291_14071

52. b-ketoacyl synthetase (Iso-C15:0), EC 2.3.1.179, 2.3.1.41
   12 H+ + 8 NADPH + 4 Malonyl-acyl-carrierprotein- + Iso-C7:0 ACP -> 4 H2O + 4 CO2 + 8 NADP + 4 ACP + iso-C15:0 ACP  (cytosol)
   Genes: contig_4_15291_14071

53. b-ketoacyl synthetase (C15:0), EC 2.3.1.179, 2.3.1.41
   15 H+ + 10 NADPH + 5 Malonyl-acyl-carrierprotein- + Fatty Acid (n-C5:0 ACP) -> 5 H2O + 5 CO2 + 10 NADP + 5 ACP + pentadecanoyl-ACP (n-C15:0ACP)  (cytosol)
   Genes: contig_4_15291_14071

54. b-ketoacyl synthetase (Iso-C16:0), EC 2.3.1.179, 2.3.1.41
   15 H+ + 10 NADPH + 5 Malonyl-acyl-carrierprotein- + Iso-C6:0 ACP -> 5 H2O + 5 CO2 + 10 NADP + 5 ACP + Iso-C16:0 ACP  (cytosol)
   Genes: contig_4_15291_14071

55. b-ketoacyl synthetase (C17:0), EC 2.3.1.179, 2.3.1.41
   18 H+ + 12 NADPH + 6 Malonyl-acyl-carrierprotein- + Fatty Acid (n-C5:0 ACP) -> 6 H2O + 6 CO2 + 12 NADP + 6 ACP + heptadecanoyl-ACP (n-C17:0ACP)  (cytosol)
   Genes: contig_4_15291_14071

56. MALONYL-ACPDECARBOX-RXN, EC 2.3.1.179, 2.3.1.41
   H+ + Malonyl-acyl-carrierprotein- -> CO2 + Acetyl-ACP  (cytosol)
   Genes: contig_4_15291_14071

57. Acyl-[acyl-carrier-protein]:malonyl-[acyl-carrier-protein] C-acyltransferase (decarboxylating), EC 2.3.1.85, 2.3.1.86
   H+ + Malonyl-acyl-carrierprotein- + Acetyl-ACP -> CO2 + Acetoacetyl-ACP + ACP  (cytosol)
   Genes: contig_1_38760_37165 or contig_2_708252_709670 or contig_2_866264_867715 or contig_3_343705_345117 or contig_4_751444_749849 or contig_4_15291_14071 or contig_4_19267_18299

Genes: contig_1_38760_37165, contig_2_708252_709670, contig_2_866264_867715, contig_3_343705_345117, contig_4_751444_749849, contig_4_18265_17351, contig_4_1415080_1414658, contig_4_16378_15635, contig_4_15291_14071, contig_4_19267_18299

Subsystem: (5Z)-dodecenoate biosynthesis II